Naphthalene degradation - Geobacillus sp. LC300
KEGG pathway gel00626
Organism: Geobacillus sp. LC300 (Prokaryotes > Bacteria > Bacilli > Geobacillus)
Derived from the reference map by orthology, which does not show that the pathway is active here.
Only part of this genome's gene assignments is listed here.
Class: Metabolism > Xenobiotics biodegradation and metabolism

## Reactions
* 1-Hydroxymethylnaphthalene => 1-Naphthaldehyde. 1-Hydroxymethylnaphthalene + NAD+ <=> 1-Naphthaldehyde + NADH + H+ (R06917, EC 1.1.1.1). Catalysed by alcohol dehydrogenase, propanol-preferring: IB49_13935.
* (2-Naphthyl)methanol => 2-Naphthaldehyde. (2-Naphthyl)methanol + NAD+ <=> 2-Naphthaldehyde + NADH + H+ (R06927, EC 1.1.1.1). Catalysed by alcohol dehydrogenase, propanol-preferring: IB49_13935.
